Bacteroides sp. 3_1_23 (cgj-tang/MAMBO_MCMC_run): Valine, leucine, and isoleucine metabolism
Organism: Bacteroides sp.
24 reactions and 13 genes.
The model file names no subsystems; reactions are grouped by the subsystem or pathway that their identifiers have in BiGG, VMH, KEGG or MetaCyc, so a group may be only a fragment of its pathway.

- (R)-2,3-Dihydroxy-3-methylbutanoate => 3-methyl-2-oxobutanoate + Water in the cytosol. dihydroxy-acid dehydratase (2,3-dihydroxy-3-methylbutanoate) (EC 4.2.1.9), encoded by 457390.3.peg.3456 [g233].
- 3-Carboxy-3-hydroxy-4-methylpentanoate + Coenzyme A + proton <=> 3-methyl-2-oxobutanoate + Acetyl-CoA + Water in the cytosol. 3-methyl-2-oxobutanoate synthase (EC 2.3.3.13, 4.1.3.12), encoded by 457390.3.peg.4967 [g8].
- 2-Oxoglutarate + L-valine <=> 3-methyl-2-oxobutanoate + L-glutamate(1-) in the cytosol. valine transaminase (EC 2.6.1.42), encoded by 457390.3.peg.4013 [g429].
- 2-Oxoglutarate + L-isoleucine <=> 3-methyl-2-oxopentanoate + L-glutamate(1-) in the cytosol. isoleucine transaminase (EC 2.6.1.42), encoded by 457390.3.peg.4013 [g429].
- 2-Oxoglutarate + L-leucine <=> 4-methyl-2-oxopentanoate + L-glutamate(1-) in the cytosol. leucine transaminase (EC 2.6.1.6), encoded by 457390.3.peg.4013 [g429].
- Acetyl-CoA + Water + pyruvate => (R)-2-Methylmalate + Coenzyme A + proton in the cytosol. citramalate synthase, encoded by 457390.3.peg.4964 [g200].
- (R)-2-Methylmalate <=> 2-Methylmaleate + Water in the cytosol. (R)-2-methylmalate dehydratase, no gene assigned.
- 2-Methylmaleate + Water <=> D-erythro-3-Methylmalate in the cytosol. 3-isopropylmalate/(R)-2-methylmalate dehydratase, no gene assigned.
- 3-Carboxy-2-hydroxy-4-methylpentanoate + Nicotinamide adenine dinucleotide <=> 3-Carboxy-4-methyl-2-oxopentanoate + proton + Nicotinamide adenine dinucleotide - reduced in the cytosol. 3-isopropylmalate dehydrogenase (EC 1.1.1.85), encoded by 457390.3.peg.4963 [g435].
- 3-Carboxy-4-methyl-2-oxopentanoate + proton => 4-methyl-2-oxopentanoate + carbon dioxide in the cytosol. 2-Oxo-4-methyl-3-carboxypentanoate decarboxylation (EC 1.1.1.85), no gene assigned.
- 3-Carboxy-2-hydroxy-4-methylpentanoate <=> 2-Isopropylmaleate + Water in the cytosol. 3-isopropylmalate dehydratase (EC 4.2.1.33), encoded by 457390.3.peg.4965 [g436] and 457390.3.peg.4966 [g437].
- 2-Isopropylmaleate + Water <=> 3-Carboxy-3-hydroxy-4-methylpentanoate in the cytosol. 2-isopropylmalate hydratase (EC 4.2.1.33), encoded by 0000000.0.peg.4965 [g438] and 0000000.0.peg.4966 [g439].
- (R)-2,3-Dihydroxy-3-methylbutanoate + Nicotinamide adenine dinucleotide phosphate <=> (S)-2-Acetolactate + proton + Nicotinamide adenine dinucleotide phosphate - reduced in the cytosol. ketol-acid reductoisomerase (2,3-dihydroxy-3-methylbutanoate) (EC 1.1.1.86), encoded by 457390.3.peg.3460 [g441].
- (S)-2-Acetolactate <=> 2-Oxo-3-hydroxyisovalerate in the cytosol. (S)-2-Acetolactate isomerase (EC 5.4.99.3, 1.1.1.86), encoded by 0000000.0.peg.3460 [g1].
- (R)-2,3-Dihydroxy-3-methylbutanoate + Nicotinamide adenine dinucleotide phosphate <=> 2-Oxo-3-hydroxyisovalerate + proton + Nicotinamide adenine dinucleotide phosphate - reduced in the cytosol. ketol-acid reductoisomerase (2,3-dihydroxy-3-methylbutanoate) (EC 1.1.1.86), encoded by 457390.3.peg.3460 [g441].
- 2 Water + 3 L-leucine => carbon dioxide + 2 Isocaproate + Isovalerate, 3-Methylbutanoate + 3 Ammonium in the cytosol. Leucine oxidation by gut bacteria, no gene assigned.
- L-threonine => 2-Oxobutanoate + Ammonium in the cytosol. L-threonine deaminase (EC 4.3.1.19), no gene assigned.
- 2-Oxobutanoate + Hydroxy ethyl Thiamin diphosphate <=> (S)-2-Aceto-2-hydroxybutanoate + Thiamine diphosphate in the cytosol. (S)-2-Aceto-2-hydroxybutanoate pyruvate-lyase (carboxylating) (EC 2.2.1.6), encoded by 457390.3.peg.3457 [g41] and 457390.3.peg.3458 [g42].
- (S)-2-Aceto-2-hydroxybutanoate <=> (R)-3-Hydroxy-3-methyl-2-oxopentanoate in the cytosol. (S)-2-Aceto-2-hydroxybutanoate isomerase (EC 1.1.1.86, 5.4.99.3), encoded by 0000000.0.peg.3460 [g1].
- (R)-2,3-Dihydroxy-3-methylpentanoate + Nicotinamide adenine dinucleotide phosphate <=> (R)-3-Hydroxy-3-methyl-2-oxopentanoate + proton + Nicotinamide adenine dinucleotide phosphate - reduced in the cytosol. (R)-2,3-Dihydroxy-3-methylpentanoate:NADP+ oxidoreductase (EC 1.1.1.86), encoded by 0000000.0.peg.3460 [g1].
- (S)-2-Aceto-2-hydroxybutanoate + proton + Nicotinamide adenine dinucleotide phosphate - reduced <=> (R)-2,3-Dihydroxy-3-methylpentanoate + Nicotinamide adenine dinucleotide phosphate in the cytosol. ketol-acid reductoisomerase (2-Acetolactate) (EC 1.1.1.86), encoded by 457390.3.peg.3460 [g441].
- (R)-2,3-Dihydroxy-3-methylpentanoate => 3-methyl-2-oxopentanoate + Water in the cytosol. Dihydroxy-acid dehydratase (2,3-dihydroxy-3-methylpentanoate) (EC 4.2.1.9), encoded by 457390.3.peg.3456 [g233].
- S-Acetyldihydrolipoamide + Thiamine diphosphate => Hydroxy ethyl Thiamin diphosphate + lipoamide in the cytosol. Lipoamide synthase (EC 1.2.4.1), no gene assigned.
- 4 Water + 5 L-valine => carbon dioxide + proton + 6 Isobutyrate, 2-Methylpropanoate + 5 Ammonium in the cytosol. Valine oxidation by gut bacteria, no gene assigned.

Genes: 0000000.0.peg.3460, 457390.3.peg.4967, 457390.3.peg.3457, 457390.3.peg.3458, 457390.3.peg.4964, 457390.3.peg.3456, 457390.3.peg.4013, 457390.3.peg.4963, 457390.3.peg.4965, 457390.3.peg.4966, 0000000.0.peg.4965, 0000000.0.peg.4966, 457390.3.peg.3460